A KEGG organism pathway
Organism: Hymenobacter busanensis (Prokaryotes > Bacteria > Bacteroidota > Hymenobacter)
Genes are placed on KEGG's reference pathway by orthology. The organism may not use every step.
Only part of this genome's gene assignments is listed here.

Reaction sequence 1 (genes listed for only part of it)
(1) Glycerone phosphate <=> D-Glyceraldehyde 3-phosphate. D-Glyceraldehyde 3-phosphate <=> Glycerone phosphate (R01015, EC 5.3.1.1). Catalysed by triosephosphate isomerase (TIM): GUY19_16250.
(2) D-Glyceraldehyde 3-phosphate <=> 3-Phospho-D-glyceroyl phosphate. D-Glyceraldehyde 3-phosphate + Orthophosphate + NAD+ <=> 3-Phospho-D-glyceroyl phosphate + NADH + H+ (R01061, EC 1.2.1.12). Catalysed by glyceraldehyde 3-phosphate dehydrogenase (phosphorylating): gap (GUY19_02000).
(3) 3-Phospho-D-glyceroyl phosphate <=> 3-Phospho-D-glycerate. ATP + 3-Phospho-D-glycerate <=> ADP + 3-Phospho-D-glyceroyl phosphate (R01512, EC 2.7.2.3). Catalysed by phosphoglycerate kinase: pgk (GUY19_06930).
(4) 3-Phospho-D-glycerate <=> 2-Phospho-D-glycerate. Reaction R01518.
(5) 2-Phospho-D-glycerate <=> Phosphoenolpyruvate. 2-Phospho-D-glycerate <=> Phosphoenolpyruvate + H2O (R00658, EC 4.2.1.11). Catalysed by enolase 1/2/3: GUY19_17205.
(6) Phosphoenolpyruvate => Pyruvate. ATP + Pyruvate <=> ADP + Phosphoenolpyruvate (R00200, EC 2.7.1.40). Catalysed by pyruvate kinase: pyk (GUY19_09215).

Reaction sequence 2
(1) 2-Oxoglutarate + Enzyme N6-(lipoyl)lysine => [Dihydrolipoyllysine-residue succinyltransferase] S-succinyldihydrolipoyllysine. 2-Oxoglutarate + Thiamin diphosphate <=> 3-Carboxy-1-hydroxypropyl-ThPP + CO2 (R00621, EC 1.2.4.2). Catalysed by 2-oxoglutarate dehydrogenase E1 component: GUY19_12620. Then: 3-Carboxy-1-hydroxypropyl-ThPP + Enzyme N6-(lipoyl)lysine <=> [Dihydrolipoyllysine-residue succinyltransferase] S-succinyldihydrolipoyllysine + Thiamin diphosphate (R03316, EC 1.2.4.2). Catalysed by 2-oxoglutarate dehydrogenase E1 component: GUY19_12620. Alternatively: 2-Oxoglutarate + Enzyme N6-(lipoyl)lysine <=> [Dihydrolipoyllysine-residue succinyltransferase] S-succinyldihydrolipoyllysine + CO2 (R01700, EC 1.2.4.2). Catalysed by 2-oxoglutarate dehydrogenase E1 component: GUY19_12620.
(2) [Dihydrolipoyllysine-residue succinyltransferase] S-succinyldihydrolipoyllysine => Succinyl-CoA + Enzyme N6-(dihydrolipoyl)lysine. Succinyl-CoA + Enzyme N6-(dihydrolipoyl)lysine <=> CoA + [Dihydrolipoyllysine-residue succinyltransferase] S-succinyldihydrolipoyllysine (R02570, EC 2.3.1.61). Catalysed by 2-oxoglutarate dehydrogenase E2 component (dihydrolipoamide succinyltransferase): GUY19_04360, odhB (GUY19_12615).
(3) Enzyme N6-(dihydrolipoyl)lysine => Enzyme N6-(lipoyl)lysine. Enzyme N6-(dihydrolipoyl)lysine + NAD+ <=> Enzyme N6-(lipoyl)lysine + NADH + H+ (R07618, EC 1.8.1.4). Catalysed by dihydrolipoyl dehydrogenase: lpdA (GUY19_07700), lpdA (GUY19_12590).
(4) Succinyl-CoA <=> Succinate. ATP + Succinate + CoA <=> ADP + Orthophosphate + Succinyl-CoA (R00405, EC 6.2.1.5). Catalysed by succinyl-CoA synthetase alpha subunit: sucD (GUY19_09715); succinyl-CoA synthetase beta subunit: sucC (GUY19_06975).
(5) Succinate <=> Fumarate. Quinone + Succinate <=> Hydroquinone + Fumarate (R02164, EC 1.3.5.1). Catalysed by succinate dehydrogenase flavoprotein subunit: sdhA (GUY19_07385); succinate dehydrogenase iron-sulfur subunit: GUY19_07390.
(6) Fumarate <=> (S)-Malate. (S)-Malate <=> Fumarate + H2O (R01082, EC 4.2.1.2). Catalysed by fumarate hydratase, class II: fumC (GUY19_13460).
(7) (S)-Malate <=> Oxaloacetate. (S)-Malate + NAD+ <=> Oxaloacetate + NADH + H+ (R00342, EC 1.1.1.37). Catalysed by malate dehydrogenase: mdh (GUY19_08710).

Reaction sequence 3
(1) Glycine + Lipoylprotein <=> [Protein]-S8-aminomethyldihydrolipoyllysine + CO2 (R03425, EC 1.4.4.2). Catalysed by glycine cleavage system P protein (glycine dehydrogenase): gcvP (GUY19_12700).
(2) [Protein]-S8-aminomethyldihydrolipoyllysine + Tetrahydrofolate <=> Dihydrolipoylprotein + 5,10-Methylenetetrahydrofolate + Ammonia (R04125, EC 2.1.2.10). Catalysed by glycine cleavage system T protein (aminomethyltransferase): gcvT (GUY19_19110).
(3) Dihydrolipoylprotein => Lipoylprotein. Dihydrolipoylprotein + NAD+ <=> Lipoylprotein + NADH + H+ (R03815, EC 1.8.1.4). Catalysed by dihydrolipoyl dehydrogenase: lpdA.
(4) From the substrate of step 2: Glycine + Tetrahydrofolate => Ammonia + 5,10-Methylenetetrahydrofolate. Glycine + Tetrahydrofolate + NAD+ <=> 5,10-Methylenetetrahydrofolate + Ammonia + CO2 + NADH + H+ (R01221, EC 1.4.1.27). Catalysed by glycine cleavage system P protein (glycine dehydrogenase): gcvP; dihydrolipoyl dehydrogenase: lpdA; glycine cleavage system T protein (aminomethyltransferase): gcvT; glycine cleavage system H protein: gcvH (GUY19_11155).

Reaction sequence 4 (genes listed for only part of it)
(1) Acetyl-CoA + Oxaloacetate <=> Citrate. Reaction R00351.
(2) Citrate => cis-Aconitate. Reaction R01325.
(3) cis-Aconitate => Isocitrate. Reaction R01900.
(4) Isocitrate => Glyoxylate. Isocitrate <=> Succinate + Glyoxylate (R00479, EC 4.1.3.1). Catalysed by isocitrate/methylisocitrate lyase: aceA (GUY19_19150).
(5) Acetyl-CoA + Glyoxylate <=> (S)-Malate. (S)-Malate + CoA <=> Acetyl-CoA + H2O + Glyoxylate (R00472, EC 2.3.3.9). Catalysed by malate synthase: aceB (GUY19_19145).
(6) (S)-Malate <=> Oxaloacetate. Reaction R00342 (mdh), as in step 7 of reaction sequence 2.

Reaction sequence 5 (genes listed for only part of it)
(1) D-Fructose 6-phosphate + D-Glyceraldehyde 3-phosphate <=> D-Erythrose 4-phosphate + D-Xylulose 5-phosphate. Reaction R01067.
(2) D-Erythrose 4-phosphate + D-Fructose 6-phosphate <=> Sedoheptulose 7-phosphate + D-Glyceraldehyde 3-phosphate. Sedoheptulose 7-phosphate + D-Glyceraldehyde 3-phosphate <=> D-Erythrose 4-phosphate + D-Fructose 6-phosphate (R08575, EC 2.2.1.2). Catalysed by transaldolase: fsa (GUY19_05600).
(3) Sedoheptulose 7-phosphate + D-Glyceraldehyde 3-phosphate <=> D-Ribose 5-phosphate + D-Xylulose 5-phosphate. Reaction R01641.
(4) D-Xylulose 5-phosphate <=> D-Ribulose 5-phosphate. D-Ribulose 5-phosphate <=> D-Xylulose 5-phosphate (R01529, EC 5.1.3.1). Catalysed by ribulose-phosphate 3-epimerase: rpe (GUY19_03435).
(5) D-Ribulose 5-phosphate <=> D-Ribose 5-phosphate. D-Ribose 5-phosphate <=> D-Ribulose 5-phosphate (R01056, EC 5.3.1.6). Catalysed by ribose 5-phosphate isomerase B: rpiB (GUY19_13605).

Reaction sequence 6 (genes listed for only part of it)
(1) CO2 + D-Ribulose 1,5-bisphosphate => 3-Phospho-D-glycerate. Reaction R00024.
(2) 3-Phospho-D-glycerate <=> 3-Phospho-D-glyceroyl phosphate. Reaction R01512 (pgk), as in step 3 of reaction sequence 1.
(3) 3-Phospho-D-glyceroyl phosphate <=> D-Glyceraldehyde 3-phosphate. Reaction R01061 (gap), as in step 2 of reaction sequence 1.
(4) D-Glyceraldehyde 3-phosphate <=> Glycerone phosphate. Reaction R01015 (GUY19_16250), as in step 1 of reaction sequence 1.
(5) D-Glyceraldehyde 3-phosphate + Glycerone phosphate <=> D-Fructose 1,6-bisphosphate. D-Fructose 1,6-bisphosphate <=> Glycerone phosphate + D-Glyceraldehyde 3-phosphate (R01068, EC 4.1.2.13). Catalysed by fructose-bisphosphate aldolase, class II: fbaA (GUY19_06785).
(6) D-Fructose 1,6-bisphosphate => D-Fructose 6-phosphate. Reaction R00762.
(7) D-Fructose 6-phosphate + D-Glyceraldehyde 3-phosphate <=> D-Erythrose 4-phosphate + D-Xylulose 5-phosphate. Reaction R01067.
(8) D-Erythrose 4-phosphate + Glycerone phosphate => Sedoheptulose 1,7-bisphosphate. Sedoheptulose 1,7-bisphosphate <=> Glycerone phosphate + D-Erythrose 4-phosphate (R01829, EC 4.1.2.13). Catalysed by fructose-bisphosphate aldolase, class II: fbaA.
(9) From the product of step 7: D-Erythrose 4-phosphate + D-Fructose 6-phosphate <=> Sedoheptulose 7-phosphate + D-Glyceraldehyde 3-phosphate. Reaction R08575 (fsa), as in step 2 of reaction sequence 5.
(10) From the product of step 8: Sedoheptulose 1,7-bisphosphate => Sedoheptulose 7-phosphate. Reaction R01845.
(11) Sedoheptulose 7-phosphate + D-Glyceraldehyde 3-phosphate <=> D-Ribose 5-phosphate + D-Xylulose 5-phosphate. Reaction R01641.
(12) D-Ribose 5-phosphate <=> D-Ribulose 5-phosphate. Reaction R01056 (rpiB), as in step 5 of reaction sequence 5.
(13) From the product of step 11: D-Xylulose 5-phosphate <=> D-Ribulose 5-phosphate. Reaction R01529 (rpe), as in step 4 of reaction sequence 5.
(14) D-Ribulose 5-phosphate => D-Ribulose 1,5-bisphosphate. Reaction R01523.

Reaction sequence 7
(1) Propanoyl-CoA => (S)-Methylmalonyl-CoA. ATP + Propanoyl-CoA + HCO3- <=> ADP + Orthophosphate + (S)-Methylmalonyl-CoA (R01859, EC 6.4.1.3). Catalysed by propionyl-CoA carboxylase beta subunit: GUY19_08435.
(2) (S)-Methylmalonyl-CoA => (R)-Methylmalonyl-CoA. (R)-Methylmalonyl-CoA <=> (S)-Methylmalonyl-CoA (R02765, EC 5.1.99.1). Catalysed by methylmalonyl-CoA/ethylmalonyl-CoA epimerase: mce (GUY19_00535).
(3) (R)-Methylmalonyl-CoA <=> Succinyl-CoA (R00833, EC 5.4.99.2). Catalysed by methylmalonyl-CoA mutase: scpA (GUY19_18915), GUY19_18920.

Reaction sequence 8 (genes listed for only part of it)
(1) 3-Phospho-D-glycerate => 3-Phosphonooxypyruvate. 3-Phospho-D-glycerate + NAD+ <=> 3-Phosphonooxypyruvate + NADH + H+ (R01513, EC 1.1.1.95). Catalysed by D-3-phosphoglycerate dehydrogenase / 2-oxoglutarate reductase: serA (GUY19_19630).
(2) 3-Phosphonooxypyruvate => O-Phospho-L-serine. O-Phospho-L-serine + 2-Oxoglutarate <=> 3-Phosphonooxypyruvate + L-Glutamate (R04173, EC 2.6.1.52). Catalysed by phosphoserine aminotransferase: GUY19_04470.
(3) O-Phospho-L-serine => L-Serine. Reaction R00582.

Further reactions
- Acetyl-CoA => Malonyl-CoA. ATP + Acetyl-CoA + HCO3- <=> ADP + Orthophosphate + Malonyl-CoA (R00742, EC 6.4.1.2). Catalysed by acetyl-CoA carboxylase, biotin carboxylase subunit: accC (GUY19_03545), accC (GUY19_04890); acetyl-CoA carboxylase carboxyl transferase subunit alpha: GUY19_02485; acetyl-CoA carboxylase carboxyl transferase subunit beta: GUY19_18400; acetyl-CoA carboxylase biotin carboxyl carrier protein: accB (GUY19_04885).
- Acetoacetyl-CoA <=> Acetyl-CoA. 2 Acetyl-CoA <=> CoA + Acetoacetyl-CoA (R00238, EC 2.3.1.9). Catalysed by acetyl-CoA C-acetyltransferase: GUY19_05055.
- Acetoacetyl-CoA <=> (R)-3-Hydroxybutanoyl-CoA. (R)-3-Hydroxybutanoyl-CoA + NADP+ <=> Acetoacetyl-CoA + NADPH + H+ (R01977, EC 1.1.1.36). Catalysed by acetoacetyl-CoA reductase: phbB (GUY19_01400).
- (2S)-Ethylmalonyl-CoA <=> (2R)-Ethylmalonyl-CoA (R09979, EC 5.1.99.1). Catalysed by methylmalonyl-CoA/ethylmalonyl-CoA epimerase: mce.
- 2-Oxoglutarate <=> Isocitrate. Isocitrate + NADP+ <=> 2-Oxoglutarate + CO2 + NADPH + H+ (R00267, EC 1.1.1.42). Catalysed by isocitrate dehydrogenase: GUY19_01075.
- D-Fructose 6-phosphate => D-Fructose 1,6-bisphosphate. ATP + D-Fructose 6-phosphate <=> ADP + D-Fructose 1,6-bisphosphate (R00756, EC 2.7.1.11). Catalysed by 6-phosphofructokinase 1: pfkA (GUY19_01595), pfkA (GUY19_06790).
- Hydrogen peroxide => Oxygen. 2 Hydrogen peroxide <=> Oxygen + 2 H2O (R00009, EC 1.11.1.6). Catalysed by catalase: GUY19_03125.
- Glycine => L-Serine. 5,10-Methylenetetrahydrofolate + Glycine + H2O <=> Tetrahydrofolate + L-Serine (R00945, EC 2.1.2.1). Catalysed by glycine hydroxymethyltransferase: GUY19_13595.
- Coenzyme M 7-mercaptoheptanoylthreonine-phosphate heterodisulfide => Coenzyme B + Coenzyme M. Coenzyme M 7-mercaptoheptanoylthreonine-phosphate heterodisulfide + Dihydromethanophenazine <=> Coenzyme B + Coenzyme M + Methanophenazine (R04540, EC 1.8.98.1). Catalysed by heterodisulfide reductase subunit D: GUY19_14455.
- Acetate => Acetyl-CoA. ATP + Acetate + CoA <=> AMP + Diphosphate + Acetyl-CoA (R00235, EC 6.2.1.1). Catalysed by acetyl-CoA synthetase: acs (GUY19_04220).
- 10-Formyltetrahydrofolate => 5,10-Methenyltetrahydrofolate. 5,10-Methenyltetrahydrofolate + H2O <=> 10-Formyltetrahydrofolate + H+ (R01655, EC 3.5.4.9). Catalysed by methylenetetrahydrofolate dehydrogenase (NADP+) / methenyltetrahydrofolate cyclohydrolase: GUY19_03850; methenyltetrahydrofolate cyclohydrolase: GUY19_05710.
- 5,10-Methenyltetrahydrofolate => 5,10-Methylenetetrahydrofolate. 5,10-Methylenetetrahydrofolate + NADP+ <=> 5,10-Methenyltetrahydrofolate + NADPH (R01220, EC 1.5.1.5). Catalysed by methylenetetrahydrofolate dehydrogenase (NADP+) / methenyltetrahydrofolate cyclohydrolase: GUY19_03850.
- 5,10-Methylenetetrahydrofolate => 5-Methyltetrahydrofolate. 5-Methyltetrahydrofolate + NAD+ <=> 5,10-Methylenetetrahydrofolate + NADH + H+ (R07168, EC 1.5.1.54). Catalysed by methylenetetrahydrofolate reductase (NADH): metF (GUY19_13685).
- Propanoyl-CoA => Propenoyl-CoA. Electron-transferring flavoprotein + Propanoyl-CoA <=> Reduced electron-transferring flavoprotein + Propenoyl-CoA (R04432, EC 1.3.8.1). Catalysed by butyryl-CoA dehydrogenase: GUY19_16470.
- 3-Oxopropanoate => Acetyl-CoA. 3-Oxopropanoate + CoA + NAD+ <=> Acetyl-CoA + CO2 + NADH + H+ (R00705, EC 1.2.1.18, 1.2.1.27). Catalysed by malonate-semialdehyde dehydrogenase (acetylating) / methylmalonate-semialdehyde dehydrogenase: mmsA (GUY19_06755).
- 3-Oxopropanoate => Acetyl-CoA. 3-Oxopropanoate + CoA + NADP+ <=> Acetyl-CoA + CO2 + NADPH + H+ (R00706, EC 1.2.1.18). Catalysed by malonate-semialdehyde dehydrogenase (acetylating) / methylmalonate-semialdehyde dehydrogenase: mmsA.
- Oxaloacetate => Phosphoenolpyruvate. ATP + Oxaloacetate <=> ADP + Phosphoenolpyruvate + CO2 (R00341, EC 4.1.1.49). Catalysed by phosphoenolpyruvate carboxykinase (ATP): pckA (GUY19_02580).
- O-Acetyl-L-serine + Hydrogen sulfide => L-Cysteine. O-Acetyl-L-serine + Hydrogen sulfide <=> L-Cysteine + Acetate (R00897, EC 2.5.1.47). Catalysed by cysteine synthase: cysK (GUY19_11110).
- D-Ribose 5-phosphate <=> 5-Phospho-alpha-D-ribose 1-diphosphate. ATP + D-Ribose 5-phosphate <=> AMP + 5-Phospho-alpha-D-ribose 1-diphosphate (R01049, EC 2.7.6.1). Catalysed by ribose-phosphate pyrophosphokinase: prs (GUY19_09325).
- 2-Oxoglutarate <=> L-Glutamate. L-Glutamate + NADP+ + H2O <=> 2-Oxoglutarate + Ammonia + NADPH + H+ (R00248, EC 1.4.1.3). Catalysed by glutamate dehydrogenase (NAD(P)+): GUY19_14690.
- Pyruvate => Acetyl-CoA. Pyruvate + CoA + NAD+ <=> Acetyl-CoA + CO2 + NADH + H+ (R00209, EC 1.2.1.104). Catalysed by pyruvate dehydrogenase E1 component subunit alpha: pdhA (GUY19_14240); dihydrolipoyl dehydrogenase: lpdA; pyruvate dehydrogenase E2 component (dihydrolipoyllysine-residue acetyltransferase): GUY19_20490.
- Butanoyl-CoA => Crotonoyl-CoA. Butanoyl-CoA + FAD <=> FADH2 + Crotonoyl-CoA (R01175, EC 1.3.8.1). Catalysed by butyryl-CoA dehydrogenase: GUY19_16470.
- (S)-3-Hydroxybutanoyl-CoA <=> Acetoacetyl-CoA. (S)-3-Hydroxybutanoyl-CoA + NADP+ <=> Acetoacetyl-CoA + NADPH + H+ (R01976, EC 1.1.1.157). Catalysed by 3-hydroxybutyryl-CoA dehydrogenase: GUY19_14355.
- 2-Oxoglutarate => Succinyl-CoA. 2-Oxoglutarate + CoA + NAD+ <=> Succinyl-CoA + CO2 + NADH + H+ (R08549, EC 1.2.1.105). Catalysed by 2-oxoglutarate dehydrogenase E1 component: GUY19_12620; dihydrolipoyl dehydrogenase: lpdA; 2-oxoglutarate dehydrogenase E2 component (dihydrolipoamide succinyltransferase): GUY19_04360, odhB.
- L-Serine => Ammonia + Pyruvate. L-Serine <=> Pyruvate + Ammonia (R00220, EC 4.3.1.17). Catalysed by L-serine dehydratase: sdaAB (GUY19_03080), sdaAA (GUY19_15625).

Name of this pathway: Carbon metabolism - Hymenobacter busanensis
KEGG pathway hbn01200
Class: Pathway map

Carbon metabolism is the most basic aspect of life. This map presents an overall view of central carbon metabolism, where the number of carbons is shown for each compound denoted by a circle, excluding a cofactor (CoA, CoM, THF, or THMPT) that is replaced by an asterisk. The map contains carbon utilization pathways of glycolysis (map00010), pentose phosphate pathway (map00030), and citrate cycle (map00020), and six known carbon fixation pathways (map00710 and map00720) as well as some pathways of methane metabolism (map00680). The six carbon fixation pathways are: (1) reductive pentose phosphate cycle (Calvin cycle) in plants and cyanobacteria that perform oxygenic photosynthesis, (2) reductive citrate cycle in photosynthetic green sulfur bacteria and some chemolithoautotrophs, (3) 3-hydroxypropionate bi-cycle in photosynthetic green nonsulfur bacteria, two variants of 4-hydroxybutyrate pathways in Crenarchaeota called (4) hydroxypropionate-hydroxybutyrate cycle and (5) dicarboxylate-hydroxybutyrate cycle, and (6) reductive acetyl-CoA pathway in methanogenic bacteria.

Modules complete in this genome
- Cysteine biosynthesis, serine => cysteine (M00021)
- Citrate cycle, first carbon oxidation, oxaloacetate => 2-oxoglutarate (M00010)
- Citrate cycle, second carbon oxidation, 2-oxoglutarate => oxaloacetate (M00011)
- Glyoxylate cycle (M00012)
- Glycolysis, core module involving three-carbon compounds (M00002)
- PRPP biosynthesis, ribose-5P => PRPP (M00005)
- Pentose phosphate pathway, non-oxidative phase, fructose-6P => ribose-5P (M00007)
- Glycine cleavage system (M00621)
